Pathway: Biosynthesis of amino acids - Tateyamaria sp. SN6-1
KEGG pathway taty01230
Organism: Tateyamaria sp. SN6-1 (Prokaryotes > Bacteria > Alphaproteobacteria > Tateyamaria)
The steps and any description are KEGG's general ones. This genome's genes are matched to them by orthology.
Only part of this genome's gene assignments is listed here.
Class: Pathway map

## Lysine biosynthesis, succinyl-DAP pathway, aspartate => lysine (module M00016, complete in this genome)
1) L-Aspartate => 4-Phospho-L-aspartate. ATP + L-Aspartate <=> ADP + 4-Phospho-L-aspartate (R00480, EC 2.7.2.4). Catalysed by aspartate kinase: ACERHN_03055.
2) 4-Phospho-L-aspartate => L-Aspartate 4-semialdehyde. Reaction R02291.
3) L-Aspartate 4-semialdehyde => (2S,4S)-4-Hydroxy-2,3,4,5-tetrahydrodipicolinate. Reaction R10147.
4) (2S,4S)-4-Hydroxy-2,3,4,5-tetrahydrodipicolinate => 2,3,4,5-Tetrahydrodipicolinate. 2,3,4,5-Tetrahydrodipicolinate + NAD+ + H2O <=> (2S,4S)-4-Hydroxy-2,3,4,5-tetrahydrodipicolinate + NADH + H+ (R04198, EC 1.17.1.8). Catalysed by 4-hydroxy-tetrahydrodipicolinate reductase: dapB (ACERHN_12015). Alternatively: 2,3,4,5-Tetrahydrodipicolinate + NADP+ + H2O <=> (2S,4S)-4-Hydroxy-2,3,4,5-tetrahydrodipicolinate + NADPH + H+ (R04199, EC 1.17.1.8). Catalysed by 4-hydroxy-tetrahydrodipicolinate reductase: dapB.
5) 2,3,4,5-Tetrahydrodipicolinate => N-Succinyl-2-L-amino-6-oxoheptanedioate. Succinyl-CoA + 2,3,4,5-Tetrahydrodipicolinate + H2O <=> CoA + N-Succinyl-2-L-amino-6-oxoheptanedioate (R04365, EC 2.3.1.117). Catalysed by 2,3,4,5-tetrahydropyridine-2,6-dicarboxylate N-succinyltransferase: dapD (ACERHN_10105).
6) N-Succinyl-2-L-amino-6-oxoheptanedioate => N-Succinyl-LL-2,6-diaminoheptanedioate. N-Succinyl-LL-2,6-diaminoheptanedioate + 2-Oxoglutarate <=> N-Succinyl-2-L-amino-6-oxoheptanedioate + L-Glutamate (R04475, EC 2.6.1.17). Catalysed by acetylornithine/N-succinyldiaminopimelate aminotransferase: ACERHN_06245.
7) N-Succinyl-LL-2,6-diaminoheptanedioate => LL-2,6-Diaminoheptanedioate. Reaction R02734.
8) LL-2,6-Diaminoheptanedioate <=> meso-2,6-Diaminoheptanedioate (R02735, EC 5.1.1.7). Catalysed by diaminopimelate epimerase: dapF (ACERHN_08870).
9) meso-2,6-Diaminoheptanedioate => L-Lysine. Reaction R00451.

## Pentose phosphate pathway, non-oxidative phase, fructose-6P => ribose-5P (module M00007, complete in this genome)
1) D-Fructose 6-phosphate + D-Glyceraldehyde 3-phosphate <=> D-Erythrose 4-phosphate + D-Xylulose 5-phosphate (R01067, EC 2.2.1.1). Catalysed by transketolase: tkt (ACERHN_17415).
2) D-Erythrose 4-phosphate + D-Fructose 6-phosphate <=> Sedoheptulose 7-phosphate + D-Glyceraldehyde 3-phosphate. Sedoheptulose 7-phosphate + D-Glyceraldehyde 3-phosphate <=> D-Erythrose 4-phosphate + D-Fructose 6-phosphate (R08575, EC 2.2.1.2). Catalysed by transaldolase: fsa (ACERHN_03485).
3) Sedoheptulose 7-phosphate + D-Glyceraldehyde 3-phosphate <=> D-Ribose 5-phosphate + D-Xylulose 5-phosphate (R01641, EC 2.2.1.1). Catalysed by transketolase: tkt.
4) D-Xylulose 5-phosphate <=> D-Ribulose 5-phosphate. Reaction R01529.
5) D-Ribulose 5-phosphate <=> D-Ribose 5-phosphate. D-Ribose 5-phosphate <=> D-Ribulose 5-phosphate (R01056, EC 5.3.1.6). Catalysed by ribose 5-phosphate isomerase A: rpiA (ACERHN_16165); ribose 5-phosphate isomerase B: rpiB (ACERHN_05155).

## Tryptophan biosynthesis, chorismate => tryptophan (module M00023, complete in this genome)
1) Chorismate => Anthranilate. Chorismate + Ammonia <=> Anthranilate + Pyruvate + H2O (R00985, EC 4.1.3.27). Catalysed by anthranilate synthase component I: trpE (ACERHN_20105). Alternatively: Chorismate + L-Glutamine <=> Anthranilate + Pyruvate + L-Glutamate (R00986, EC 4.1.3.27). Catalysed by anthranilate synthase component I: trpE.
2) Anthranilate => N-(5-Phospho-D-ribosyl)anthranilate. Reaction R01073.
3) N-(5-Phospho-D-ribosyl)anthranilate => 1-(2-Carboxyphenylamino)-1-deoxy-D-ribulose 5-phosphate. Reaction R03509.
4) 1-(2-Carboxyphenylamino)-1-deoxy-D-ribulose 5-phosphate => Indoleglycerol phosphate. Reaction R03508.
5) Indoleglycerol phosphate => L-Tryptophan. L-Serine + Indoleglycerol phosphate <=> L-Tryptophan + D-Glyceraldehyde 3-phosphate + H2O (R02722, EC 4.2.1.20). Catalysed by tryptophan synthase alpha chain: trpA (ACERHN_03810).

## Isoleucine biosynthesis, threonine => 2-oxobutanoate => isoleucine (module M00570, complete in this genome)
1) L-Threonine => 2-Oxobutanoate. Reaction R00996.
2) 2-Oxobutanoate => (S)-2-Aceto-2-hydroxybutanoate. Pyruvate + 2-Oxobutanoate <=> (S)-2-Aceto-2-hydroxybutanoate + CO2 (R08648, EC 2.2.1.6). Catalysed by acetolactate synthase I/III small subunit: ilvN (ACERHN_17790).
3) (S)-2-Aceto-2-hydroxybutanoate <=> (R)-3-Hydroxy-3-methyl-2-oxopentanoate (R05069, EC 1.1.1.86). Catalysed by ketol-acid reductoisomerase: ilvC (ACERHN_03850).
4) (R)-3-Hydroxy-3-methyl-2-oxopentanoate => (R)-2,3-Dihydroxy-3-methylpentanoate. (R)-2,3-Dihydroxy-3-methylpentanoate + NADP+ <=> (R)-3-Hydroxy-3-methyl-2-oxopentanoate + NADPH + H+ (R05068, EC 1.1.1.86). Catalysed by ketol-acid reductoisomerase: ilvC.
5) (R)-2,3-Dihydroxy-3-methylpentanoate => (S)-3-Methyl-2-oxopentanoic acid. Reaction R05070.
6) (S)-3-Methyl-2-oxopentanoic acid <=> L-Isoleucine. Reaction R02199.

## Arginine biosynthesis, ornithine => arginine (module M00844, complete in this genome)
1) Carbamoyl phosphate + L-Ornithine => L-Citrulline. Carbamoyl phosphate + L-Ornithine <=> Orthophosphate + L-Citrulline (R01398, EC 2.1.3.3). Catalysed by ornithine carbamoyltransferase: argF (ACERHN_06240).
2) L-Citrulline + L-Aspartate => N-(L-Arginino)succinate. ATP + L-Citrulline + L-Aspartate <=> AMP + Diphosphate + N-(L-Arginino)succinate (R01954, EC 6.3.4.5). Catalysed by argininosuccinate synthase: ACERHN_09630.
3) N-(L-Arginino)succinate => L-Arginine + Fumarate. N-(L-Arginino)succinate <=> Fumarate + L-Arginine (R01086, EC 4.3.2.1). Catalysed by argininosuccinate lyase: argH (ACERHN_04785).

## Arginine biosynthesis, glutamate => acetylcitrulline => arginine (module M00845, partly present)
1) L-Glutamate => N-Acetyl-L-glutamate. Reaction R00259.
2) N-Acetyl-L-glutamate => N-Acetyl-L-glutamate 5-phosphate. ATP + N-Acetyl-L-glutamate <=> ADP + N-Acetyl-L-glutamate 5-phosphate (R02649, EC 2.7.2.8). Catalysed by acetylglutamate kinase: argB (ACERHN_12885).
3) N-Acetyl-L-glutamate 5-phosphate => N-Acetyl-L-glutamate 5-semialdehyde. N-Acetyl-L-glutamate 5-semialdehyde + Orthophosphate + NADP+ <=> N-Acetyl-L-glutamate 5-phosphate + NADPH + H+ (R03443, EC 1.2.1.38). Catalysed by N-acetyl-gamma-glutamyl-phosphate reductase: argC (ACERHN_20205).
4) N-Acetyl-L-glutamate 5-semialdehyde => N-Acetylornithine. N-Acetylornithine + 2-Oxoglutarate <=> N-Acetyl-L-glutamate 5-semialdehyde + L-Glutamate (R02283, EC 2.6.1.11). Catalysed by acetylornithine/N-succinyldiaminopimelate aminotransferase: ACERHN_06245.
5) N-Acetylornithine + Carbamoyl phosphate => N-Acetyl-L-citrulline. Reaction R07245.
6) N-Acetyl-L-citrulline => L-Citrulline. N-Acetyl-L-citrulline + H2O <=> Acetate + L-Citrulline (R09107, EC 3.5.1.16). Catalysed by acetylornithine deacetylase: argE (ACERHN_01750).
7) L-Citrulline + L-Aspartate => N-(L-Arginino)succinate. Reaction R01954 (ACERHN_09630), as in step 2 of module M00844.
8) N-(L-Arginino)succinate => L-Arginine + Fumarate. Reaction R01086 (argH), as in step 3 of module M00844.

## Glycolysis, core module involving three-carbon compounds (module M00002, partly present)
1) Glycerone phosphate <=> D-Glyceraldehyde 3-phosphate. D-Glyceraldehyde 3-phosphate <=> Glycerone phosphate (R01015, EC 5.3.1.1). Catalysed by triosephosphate isomerase (TIM): tpiA (ACERHN_17550).
2) D-Glyceraldehyde 3-phosphate <=> 3-Phospho-D-glyceroyl phosphate. Reaction R01061 or R01063.
3) 3-Phospho-D-glyceroyl phosphate <=> 3-Phospho-D-glycerate. ATP + 3-Phospho-D-glycerate <=> ADP + 3-Phospho-D-glyceroyl phosphate (R01512, EC 2.7.2.3). Catalysed by phosphoglycerate kinase: ACERHN_17250.
4) 3-Phospho-D-glycerate <=> 2-Phospho-D-glycerate. 2-Phospho-D-glycerate <=> 3-Phospho-D-glycerate (R01518, EC 5.4.2.12). Catalysed by 2,3-bisphosphoglycerate-independent phosphoglycerate mutase: gpmI (ACERHN_10630).
5) 2-Phospho-D-glycerate <=> Phosphoenolpyruvate. Reaction R00658.
6) Phosphoenolpyruvate => Pyruvate. ATP + Pyruvate <=> ADP + Phosphoenolpyruvate (R00200, EC 2.7.1.40). Catalysed by pyruvate kinase: pyk (ACERHN_07770).

## Proline biosynthesis, glutamate => proline (module M00015, partly present)
1) L-Glutamate => L-Glutamyl 5-phosphate. ATP + L-Glutamate <=> ADP + L-Glutamyl 5-phosphate (R00239, EC 2.7.2.11). Catalysed by glutamate 5-kinase: proB (ACERHN_18370).
2) L-Glutamyl 5-phosphate => L-Glutamate 5-semialdehyde. Reaction R03313.
3) L-Glutamate 5-semialdehyde => (S)-1-Pyrroline-5-carboxylate. L-Glutamate 5-semialdehyde <=> (S)-1-Pyrroline-5-carboxylate + H2O (R03314). Non-enzymatic.
4) (S)-1-Pyrroline-5-carboxylate => L-Proline. L-Proline + NADP+ <=> (S)-1-Pyrroline-5-carboxylate + NADPH + H+ (R01251, EC 1.5.1.2). Catalysed by pyrroline-5-carboxylate reductase: proC (ACERHN_14320).

## Further reactions
  Pyruvate => (S)-2-Acetolactate. (S)-2-Acetolactate + CO2 <=> 2 Pyruvate (R00226, EC 2.2.1.6). Catalysed by acetolactate synthase I/III small subunit: ilvN.
  (S)-2-Acetolactate <=> 3-Hydroxy-3-methyl-2-oxobutanoic acid (R05071, EC 1.1.1.86). Catalysed by ketol-acid reductoisomerase: ilvC.
  3-Hydroxy-3-methyl-2-oxobutanoic acid => (R)-2,3-Dihydroxy-3-methylbutanoate. (R)-2,3-Dihydroxy-3-methylbutanoate + NADP+ <=> 3-Hydroxy-3-methyl-2-oxobutanoic acid + NADPH + H+ (R04440, EC 1.1.1.86). Catalysed by ketol-acid reductoisomerase: ilvC.
  2-Dehydro-3-deoxy-D-arabino-heptonate 7-phosphate => 3-Dehydroquinate. 2-Dehydro-3-deoxy-D-arabino-heptonate 7-phosphate <=> 3-Dehydroquinate + Orthophosphate (R03083, EC 4.2.3.4). Catalysed by 3-dehydroquinate synthase: aroB (ACERHN_18035).
  3-Dehydroquinate => 3-Dehydroshikimate. 3-Dehydroquinate <=> 3-Dehydroshikimate + H2O (R03084, EC 4.2.1.10). Catalysed by 3-dehydroquinate dehydratase II: aroQ (ACERHN_18420).
  Shikimate 3-phosphate => 5-O-(1-Carboxyvinyl)-3-phosphoshikimate. Phosphoenolpyruvate + Shikimate 3-phosphate <=> Orthophosphate + 5-O-(1-Carboxyvinyl)-3-phosphoshikimate (R03460, EC 2.5.1.19). Catalysed by 3-phosphoshikimate 1-carboxyvinyltransferase: aroA (ACERHN_03825).
  L-Methionine => S-Adenosyl-L-methionine. Orthophosphate + Diphosphate + S-Adenosyl-L-methionine <=> ATP + L-Methionine + H2O (R00177, EC 2.5.1.6). Catalysed by S-adenosylmethionine synthetase: metK (ACERHN_05165).
  N-Acetylornithine => L-Ornithine. N-Acetylornithine + H2O <=> Acetate + L-Ornithine (R00669, EC 3.5.1.16). Catalysed by acetylornithine deacetylase: argE.
  L-Arginine => L-Ornithine + Urea. L-Arginine + H2O <=> L-Ornithine + Urea (R00551, EC 3.5.3.1). Catalysed by arginase: rocF (ACERHN_17940).
  O-Phospho-L-homoserine => L-Threonine. O-Phospho-L-homoserine + H2O <=> L-Threonine + Orthophosphate (R01466, EC 4.2.3.1). Catalysed by threonine synthase: thrC (ACERHN_03170).
  (R)-2-Methylmalate => 2-Methylmaleate. (R)-2-Methylmalate <=> 2-Methylmaleate + H2O (R03896, EC 4.2.1.35). Catalysed by 3-isopropylmalate/(R)-2-methylmalate dehydratase small subunit: leuD (ACERHN_08660).
  2-Methylmaleate => D-erythro-3-Methylmalate. 2-Methylmaleate + H2O <=> D-erythro-3-Methylmalate (R03898, EC 4.2.1.35). Catalysed by 3-isopropylmalate/(R)-2-methylmalate dehydratase small subunit: leuD.
  D-erythro-3-Methylmalate => 2-Oxobutanoate. 2-Oxobutanoate + CO2 + NADH + H+ <=> D-erythro-3-Methylmalate + NAD+ (R00994, EC 1.1.1.85). Catalysed by 3-isopropylmalate dehydrogenase: leuB (ACERHN_08675).
  O-Phospho-L-serine => L-Serine. O-Phospho-L-serine + H2O <=> L-Serine + Orthophosphate (R00582, EC 3.1.3.3). Catalysed by phosphoserine phosphatase: serB (ACERHN_10055).
  Phenylpyruvate => L-Phenylalanine. L-Phenylalanine + 2-Oxoglutarate <=> Phenylpyruvate + L-Glutamate (R00694, EC 2.6.1.1). Catalysed by aspartate aminotransferase: ACERHN_08295.
  3-(4-Hydroxyphenyl)pyruvate => L-Tyrosine. L-Tyrosine + 2-Oxoglutarate <=> 3-(4-Hydroxyphenyl)pyruvate + L-Glutamate (R00734, EC 2.6.1.1). Catalysed by aspartate aminotransferase: ACERHN_08295.
  Oxaloacetate + Acetyl-CoA => Citrate. Citrate + CoA <=> Acetyl-CoA + H2O + Oxaloacetate (R00351, EC 2.3.3.1). Catalysed by citrate synthase: gltA (ACERHN_20165).
  L-Serine => O-Acetyl-L-serine. L-Serine + Acetyl-CoA <=> O-Acetyl-L-serine + CoA (R00586, EC 2.3.1.30). Catalysed by serine O-acetyltransferase: cysE (ACERHN_01410), cysE (ACERHN_17215).
  5-Phospho-alpha-D-ribose 1-diphosphate => 1-(5-Phospho-D-ribosyl)-ATP. 1-(5-Phospho-D-ribosyl)-ATP + Diphosphate <=> ATP + 5-Phospho-alpha-D-ribose 1-diphosphate (R01071, EC 2.4.2.17). Catalysed by ATP phosphoribosyltransferase: hisG (ACERHN_15025).
  Phosphoribosyl-AMP => 5-(5-Phospho-D-ribosylaminoformimino)-1-(5-phosphoribosyl)-imidazole-4-carboxamide. Phosphoribosyl-AMP + H2O <=> 5-(5-Phospho-D-ribosylaminoformimino)-1-(5-phosphoribosyl)-imidazole-4-carboxamide (R04037, EC 3.5.4.19). Catalysed by phosphoribosyl-AMP cyclohydrolase: hisI (ACERHN_19805).
  N-(5'-Phospho-D-1'-ribulosylformimino)-5-amino-1-(5''-phospho-D-ribosyl)-4-imidazolecarboxamide => D-erythro-1-(Imidazol-4-yl)glycerol 3-phosphate. N-(5'-Phospho-D-1'-ribulosylformimino)-5-amino-1-(5''-phospho-D-ribosyl)-4-imidazolecarboxamide + L-Glutamine <=> D-erythro-1-(Imidazol-4-yl)glycerol 3-phosphate + 1-(5'-Phosphoribosyl)-5-amino-4-imidazolecarboxamide + L-Glutamate (R04558, EC 4.3.2.10). Catalysed by imidazole glycerol-phosphate synthase subunit HisH: hisH (ACERHN_02075).
  3-Methyl-2-oxobutanoic acid => alpha-Isopropylmalate. alpha-Isopropylmalate + CoA <=> Acetyl-CoA + 3-Methyl-2-oxobutanoic acid + H2O (R01213, EC 2.3.3.13). Catalysed by 2-isopropylmalate synthase: cimA (ACERHN_20005).
  alpha-Isopropylmalate => (2R,3S)-3-Isopropylmalate. (2R,3S)-3-Isopropylmalate <=> alpha-Isopropylmalate (R10170, EC 4.2.1.33). Catalysed by 3-isopropylmalate/(R)-2-methylmalate dehydratase small subunit: leuD.
  (2R,3S)-3-Isopropylmalate => 4-Methyl-2-oxopentanoate. (2R,3S)-3-Isopropylmalate + NAD+ <=> 4-Methyl-2-oxopentanoate + CO2 + NADH + H+ (R10052, EC 1.1.1.85). Catalysed by 3-isopropylmalate dehydrogenase: leuB.
  L-Aspartate <=> Oxaloacetate. L-Aspartate + 2-Oxoglutarate <=> Oxaloacetate + L-Glutamate (R00355, EC 2.6.1.1). Catalysed by aspartate aminotransferase: ACERHN_08295.
  L-Glutamate => L-Glutamine. ATP + L-Glutamate + Ammonia <=> ADP + Orthophosphate + L-Glutamine (R00253, EC 6.3.1.2). Catalysed by glutamine synthetase: ACERHN_16015.
  L-Glutamine => L-Glutamate. 2 L-Glutamate + NADP+ <=> L-Glutamine + 2-Oxoglutarate + NADPH + H+ (R00114, EC 1.4.1.13). Catalysed by glutamate synthase (NADPH) large chain: gltB (ACERHN_09135).
  L-Threonine <=> Glycine. L-Threonine <=> Glycine + Acetaldehyde (R00751, EC 4.1.2.48). Catalysed by threonine aldolase: ltaE (ACERHN_07190).
  Glycine <=> L-Serine. 5,10-Methylenetetrahydrofolate + Glycine + H2O <=> Tetrahydrofolate + L-Serine (R00945, EC 2.1.2.1). Catalysed by glycine hydroxymethyltransferase: glyA (ACERHN_05720).
  (S)-1-Pyrroline-5-carboxylate => L-Proline. L-Proline + NAD+ <=> (S)-1-Pyrroline-5-carboxylate + NADH + H+ (R01248, EC 1.5.1.2). Catalysed by pyrroline-5-carboxylate reductase: proC.
  L-Histidinol => L-Histidine. L-Histidinol + 2 NAD+ + H2O <=> L-Histidine + 2 NADH + 2 H+ (R01158, EC 1.1.1.23). Catalysed by histidinol dehydrogenase: hisD (ACERHN_14480).

## Modules complete in this genome
  Cysteine biosynthesis, serine => cysteine (M00021)
  Shikimate pathway, phosphoenolpyruvate + erythrose-4P => chorismate (M00022)
  Tryptophan biosynthesis, chorismate => tryptophan (M00023)
  Citrate cycle, first carbon oxidation, oxaloacetate => 2-oxoglutarate (M00010)
  Pentose phosphate pathway, non-oxidative phase, fructose-6P => ribose-5P (M00007)
  Lysine biosynthesis, succinyl-DAP pathway, aspartate => lysine (M00016)
  Isoleucine biosynthesis, threonine => 2-oxobutanoate => isoleucine (M00570)
  Leucine biosynthesis, 2-oxoisovalerate => 2-oxoisocaproate (M00432)
  Arginine biosynthesis, ornithine => arginine (M00844)
